Automatic model generated with PRIAM (SantosRAC/UNICAMP_RACSMaster): N-Glycan biosynthesis
Organism: an organism or community that the file does not name
7 reactions and 7 genes.
The model file names no subsystems; reactions are grouped by the subsystem or pathway that their identifiers have in BiGG, VMH, KEGG or MetaCyc, so a group may be only a fragment of its pathway.

1. Dolichyl-diphosphate phosphohydrolase
   H2O + Dolichyl diphosphate -> Orthophosphate + Dolichyl phosphate  (UNK_COMP)
   Genes: evm_model_KI545855_1_203
   KEGG R01004

2. UDP-N-acetyl-D-glucosamine:dolichyl-phosphate N-acetyl-D-glucosamine
   UDP-N-acetyl-alpha-D-glucosamine + Dolichyl phosphate <-> UMP + N-Acetyl-D-glucosaminyldiphosphodolichol  (UNK_COMP)
   Genes: evm_model_KI545867_1_32
   KEGG R01007

3. R05970
   UDP-N-acetyl-alpha-D-glucosamine + N-Acetyl-D-glucosaminyldiphosphodolichol <-> UDP + N,N'-Diacetylchitobiosyldiphosphodolichol  (UNK_COMP)
   Genes: evm_model_KI545873_1_434
   KEGG R05970

4. GDPmannose:dolichyl-phosphate O-beta-D-mannosyltransferase
   Dolichyl phosphate + GDP-mannose <-> Dolichyl phosphate D-mannose + GDP  (UNK_COMP)
   Genes: evm_model_KI545865_1_69
   KEGG R01009

5. R06258_c
   Dolichyl phosphate D-mannose + (alpha-D-Mannosyl)4-beta-D-mannosyl-diacetylchitobiosyldiphosphodolichol <-> Polysaccharide + Dolichyl phosphate  (UNK_COMP)
   Genes: evm_model_KI545868_1_59
   KEGG R06258

6. UDPglucose:dolichyl-phosphate beta-D-glucosyltransferase
   UDP-glucose + Dolichyl phosphate -> Dolichyl beta-D-glucosyl phosphate + UDP  (UNK_COMP)
   Genes: evm_model_KI545873_1_185
   KEGG R01005

7. glycosyl transferase family 1 protein
   Polysaccharide + GDP-mannose <-> (alpha-D-Mannosyl)4-beta-D-mannosyl-diacetylchitobiosyldiphosphodolichol + GDP  (UNK_COMP)
   Genes: evm_model_KI545858_1_38
   KEGG R06128

Genes: evm_model_KI545855_1_203, evm_model_KI545867_1_32, evm_model_KI545865_1_69, evm_model_KI545873_1_434, evm_model_KI545858_1_38, evm_model_KI545868_1_59, evm_model_KI545873_1_185